Anthocyanin biosynthesis in Limosilactobacillus reuteri
Subsystem of Lactobacillus reuteri strain 105w (Tjmoutinho/Lactobacillus), a genome-scale metabolic model of Limosilactobacillus reuteri. It holds 6 reactions and 1 gene.
The model file names no subsystems; reactions are grouped by the subsystem or pathway that their identifiers have in BiGG, VMH, KEGG or MetaCyc, so a group may be only a fragment of its pathway.

- 4-Coumaroyl-CoA + Pelargonin <-> CoA + Pelargonidin 3-O-beta-D-glucoside 5-O-(6-coumaroyl-beta-D-glucoside) in the cytosol. hydroxycinnamoyl-CoA:anthocyanidin 3,5-diglucoside 5-O-glucoside-6'''-O-hydroxycinnamoyltransferase (EC 2.3.1.153), encoded by 1598_._339_._peg_._2170.
- Caffeoyl-CoA + Cyanin <-> CoA + Cyanidin 3-glucoside 5-caffeoylglucoside in the cytosol. hydroxycinnamoyl-CoA:anthocyanidin 3,5-diglucoside 5-O-glucoside-6'''-O-hydroxycinnamoyltransferase (EC 2.3.1.153), encoded by 1598_._339_._peg_._2170.
- Caffeoyl-CoA + Delphin <-> CoA + Delphinidin 3-glucoside 5-caffoyl-glucoside in the cytosol. hydroxycinnamoyl-CoA:anthocyanidin 3,5-diglucoside 5-O-glucoside-6'''-O-hydroxycinnamoyltransferase (EC 2.3.1.153), encoded by 1598_._339_._peg_._2170.
- 4-Coumaroyl-CoA + Delphin <-> CoA + Delphinidin 3-O-beta-D-glucoside 5-O-(6-coumaroyl-beta-D-glucoside) in the cytosol. hydroxycinnamoyl-CoA:anthocyanidin 3,5-diglucoside 5-O-glucoside-6'''-O-hydroxycinnamoyltransferase (EC 2.3.1.153), encoded by 1598_._339_._peg_._2170.
- Caffeoyl-CoA + Pelargonin <-> CoA + Pelargonidin 3-glucoside 5-caffeoylglucoside in the cytosol. hydroxycinnamoyl-CoA:anthocyanidin 3,5-diglucoside 5-O-glucoside-6'''-O-hydroxycinnamoyltransferase (EC 2.3.1.153), encoded by 1598_._339_._peg_._2170.
- 4-Coumaroyl-CoA + Cyanin <-> CoA + Cyanidin 3-O-beta-D-glucoside 5-O-(6-coumaroyl-beta-D-glucoside) in the cytosol. hydroxycinnamoyl-CoA:anthocyanidin 3,5-diglucoside 5-O-glucoside-6'''-O-hydroxycinnamoyltransferase (EC 2.3.1.153), encoded by 1598_._339_._peg_._2170.